Propanoate metabolism in Cellulosilyticum lentocellum (strain ATCC 49066 / DSM 5427 / NCIMB 11756 / RHM5)
Subsystem of Path2Models BMID000000142035, a genome-scale metabolic model of Cellulosilyticum lentocellum (strain ATCC 49066 / DSM 5427 / NCIMB 11756 / RHM5). It holds 10 reactions and 19 genes.
The model assigns no subsystems; reactions are grouped by the KEGG pathway of their KEGG reaction, so a group may be only a fragment of its pathway. Arrows are two-way because the pipeline did not curate directions.

1. beta-alanine:2-oxoglutarate aminotransferase (MNXR32735_i), EC 2.6.1.19, 2.6.1.55
   3-oxopropanoate + L-glutamate ⇌ beta-alanine zwitterion + 2-oxoglutarate  (intracellular)
   Genes: Clole_0538

2. L-Alanine:3-oxopropanoate aminotransferase (MNXR738_i), EC 2.6.1.18
   3-oxopropanoate + L-alanine zwitterion ⇌ beta-alanine zwitterion + pyruvate  (intracellular)
   Genes: Clole_0538

3. glycerone-phosphate phosphate-lyase (methylglyoxal-forming) (MNXR3520_i), EC 4.2.3.3
   methylglyoxal + phosphate ⇌ glycerone phosphate  (intracellular)
   Genes: Clole_2102 or Clole_2256 or MetaCyc_GIWK_2208_MONOMER or MetaCyc_GIWK_2363_MONOMER

4. Acetyl-CoA:carbon-dioxide ligase (ADP-forming) (MNXR358_i), EC 6.4.1.2
   H(+) + malonyl-CoA(5-) + ADP + phosphate ⇌ acetyl-CoA(4-) + ATP + bicarbonate  (intracellular)
   Genes: Clole_3045 or Clole_3046 or Clole_3047 or Clole_3049

5. ATP:propanoate phosphotransferase (MNXR4375_i), EC 2.7.2.1, 2.7.2.15
   ATP + propionate ⇌ propanoyl phosphate + ADP  (intracellular)
   Genes: Clole_2315

6. propanoyl-CoA:phosphate propanoyltransferase (MNXR4501_i), EC 2.3.1.8, 2.3.1.n10
   CoA + propanoyl phosphate ⇌ propionyl-CoA(4-) + phosphate  (intracellular)
   Genes: Clole_2316

7. propanoyl-CoA:formate C-propanoyltransferase (MNXR3938_i), EC 2.3.1.54
   formate + propionyl-CoA(4-) ⇌ CoA + 2-oxobutanoate  (intracellular)
   Genes: Clole_0907 or Clole_1081 or Clole_2255

8. 2-oxobutanoate:ferredoxin 2-oxidoreductase (CoA-propanoylating) (MNXR6978_i), EC 1.2.7.1, 1.2.7.2
   2 H(+) + CO(2) + 2 reduced ferredoxin + propionyl-CoA(4-) ⇌ CoA + 2-oxobutanoate + 2 oxidized ferredoxin  (intracellular)
   Genes: Clole_4159 or Clole_4160 or Clole_4161 or Clole_4162

9. 2-Hydroxybutyrate:NAD+ oxidoreductase (MNXR96_i), EC 1.1.1.27
   H(+) + NADH(2-) + 2-oxobutanoate ⇌ 2-hydroxybutyrate + NAD(+)  (intracellular)
   Genes: Clole_1690

10. Propane-1,3-diol:NAD+ 1-oxidoreductase (MNXR15038_i), EC 1.1.1.1, 1.1.1.202
   H(+) + NADH(2-) + propanal ⇌ propan-1-ol + NAD(+)  (intracellular)

Genes: Clole_0538, Clole_2102, Clole_2256, MetaCyc_GIWK_2208_MONOMER, MetaCyc_GIWK_2363_MONOMER, Clole_3045, Clole_3046, Clole_3047, Clole_3049, Clole_2316, Clole_0907, Clole_1081, Clole_2255, Clole_2315, Clole_4159, Clole_4160, Clole_4161, Clole_4162, Clole_1690